Pathway: Fatty acid metabolism - Shewanella japonica
KEGG pathway sja01212
Organism: Shewanella japonica (Prokaryotes > Bacteria > other Gammaproteobacteria > Shewanella)
The steps and any description are KEGG's general ones. This genome's genes are matched to them by orthology.
Class: Pathway map

Fatty acid biosynthesis, elongation (module M00083, complete in this genome):
1. Acetyl-[acyl-carrier protein] + Malonyl-[acyl-carrier protein] => Acetoacetyl-[acp]. Acetyl-[acyl-carrier protein] + Malonyl-[acyl-carrier protein] <=> Acetoacetyl-[acp] + CO2 + Acyl-carrier protein (R04355, EC 2.3.1.179, 2.3.1.41). Catalysed by 3-oxoacyl-[acyl-carrier-protein] synthase I: SJ2017_0321, SJ2017_2759; 3-oxoacyl-[acyl-carrier-protein] synthase II: SJ2017_0318, SJ2017_1754.
2. Acetoacetyl-[acp] => (3R)-3-Hydroxybutanoyl-[acyl-carrier protein]. (3R)-3-Hydroxybutanoyl-[acyl-carrier protein] + NADP+ <=> Acetoacetyl-[acp] + NADPH + H+ (R04533, EC 1.1.1.100). Catalysed by 3-oxoacyl-[acyl-carrier protein] reductase: SJ2017_0319, SJ2017_1487, SJ2017_1752.
3. (3R)-3-Hydroxybutanoyl-[acyl-carrier protein] => But-2-enoyl-[acyl-carrier protein]. (3R)-3-Hydroxybutanoyl-[acyl-carrier protein] <=> But-2-enoyl-[acyl-carrier protein] + H2O (R04428, EC 4.2.1.59). Catalysed by 3-hydroxyacyl-[acyl-carrier protein] dehydratase / trans-2-decenoyl-[acyl-carrier protein] isomerase: SJ2017_1527; 3-hydroxyacyl-[acyl-carrier-protein] dehydratase: SJ2017_1412.
4. But-2-enoyl-[acyl-carrier protein] => Butyryl-[acp]. Butyryl-[acp] + NAD+ <=> But-2-enoyl-[acyl-carrier protein] + NADH + H+ (R04429, EC 1.3.1.9). Catalysed by enoyl-[acyl-carrier protein] reductase / trans-2-enoyl-CoA reductase (NAD+): SJ2017_1585.
5. Butyryl-[acp] + Malonyl-[acyl-carrier protein] => 3-Oxohexanoyl-[acp]. Butyryl-[acp] + Malonyl-[acyl-carrier protein] <=> 3-Oxohexanoyl-[acp] + CO2 + Acyl-carrier protein (R04952, EC 2.3.1.179, 2.3.1.41). Catalysed by 3-oxoacyl-[acyl-carrier-protein] synthase I: SJ2017_0321, SJ2017_2759; 3-oxoacyl-[acyl-carrier-protein] synthase II: SJ2017_0318, SJ2017_1754.
6. 3-Oxohexanoyl-[acp] => (3R)-3-Hydroxyhexanoyl-[acyl-carrier protein]. (3R)-3-Hydroxyhexanoyl-[acyl-carrier protein] + NADP+ <=> 3-Oxohexanoyl-[acp] + NADPH + H+ (R04953, EC 1.1.1.100). Catalysed by 3-oxoacyl-[acyl-carrier protein] reductase: SJ2017_0319, SJ2017_1487, SJ2017_1752.
7. (3R)-3-Hydroxyhexanoyl-[acyl-carrier protein] => trans-Hex-2-enoyl-[acp]. (3R)-3-Hydroxyhexanoyl-[acyl-carrier protein] <=> trans-Hex-2-enoyl-[acp] + H2O (R04954, EC 4.2.1.59). Catalysed by 3-hydroxyacyl-[acyl-carrier protein] dehydratase / trans-2-decenoyl-[acyl-carrier protein] isomerase: SJ2017_1527; 3-hydroxyacyl-[acyl-carrier-protein] dehydratase: SJ2017_1412.
8. trans-Hex-2-enoyl-[acp] => Hexanoyl-[acp]. Hexanoyl-[acp] + NAD+ <=> trans-Hex-2-enoyl-[acp] + NADH + H+ (R04955, EC 1.3.1.9). Catalysed by enoyl-[acyl-carrier protein] reductase / trans-2-enoyl-CoA reductase (NAD+): SJ2017_1585.
9. Hexanoyl-[acp] + Malonyl-[acyl-carrier protein] => 3-Oxooctanoyl-[acp]. Hexanoyl-[acp] + Malonyl-[acyl-carrier protein] <=> 3-Oxooctanoyl-[acp] + CO2 + Acyl-carrier protein (R04957, EC 2.3.1.179, 2.3.1.41). Catalysed by 3-oxoacyl-[acyl-carrier-protein] synthase I: SJ2017_0321, SJ2017_2759; 3-oxoacyl-[acyl-carrier-protein] synthase II: SJ2017_0318, SJ2017_1754.
10. 3-Oxooctanoyl-[acp] => (3R)-3-Hydroxyoctanoyl-[acyl-carrier protein]. (3R)-3-Hydroxyoctanoyl-[acyl-carrier protein] + NADP+ <=> 3-Oxooctanoyl-[acp] + NADPH + H+ (R04536, EC 1.1.1.100). Catalysed by 3-oxoacyl-[acyl-carrier protein] reductase: SJ2017_0319, SJ2017_1487, SJ2017_1752.
11. (3R)-3-Hydroxyoctanoyl-[acyl-carrier protein] => trans-Oct-2-enoyl-[acp]. (3R)-3-Hydroxyoctanoyl-[acyl-carrier protein] <=> trans-Oct-2-enoyl-[acp] + H2O (R04537, EC 4.2.1.59). Catalysed by 3-hydroxyacyl-[acyl-carrier protein] dehydratase / trans-2-decenoyl-[acyl-carrier protein] isomerase: SJ2017_1527; 3-hydroxyacyl-[acyl-carrier-protein] dehydratase: SJ2017_1412.
12. trans-Oct-2-enoyl-[acp] => Octanoyl-[acp]. Octanoyl-[acp] + NAD+ <=> trans-Oct-2-enoyl-[acp] + NADH + H+ (R04958, EC 1.3.1.9). Catalysed by enoyl-[acyl-carrier protein] reductase / trans-2-enoyl-CoA reductase (NAD+): SJ2017_1585.
13. Octanoyl-[acp] + Malonyl-[acyl-carrier protein] => 3-Oxodecanoyl-[acp]. Octanoyl-[acp] + Malonyl-[acyl-carrier protein] <=> 3-Oxodecanoyl-[acp] + CO2 + Acyl-carrier protein (R04960, EC 2.3.1.179, 2.3.1.41). Catalysed by 3-oxoacyl-[acyl-carrier-protein] synthase I: SJ2017_0321, SJ2017_2759; 3-oxoacyl-[acyl-carrier-protein] synthase II: SJ2017_0318, SJ2017_1754.
14. 3-Oxodecanoyl-[acp] => (3R)-3-Hydroxydecanoyl-[acyl-carrier protein]. (3R)-3-Hydroxydecanoyl-[acyl-carrier protein] + NADP+ <=> 3-Oxodecanoyl-[acp] + NADPH (R04534, EC 1.1.1.100). Catalysed by 3-oxoacyl-[acyl-carrier protein] reductase: SJ2017_0319, SJ2017_1487, SJ2017_1752.
15. (3R)-3-Hydroxydecanoyl-[acyl-carrier protein] => trans-Dec-2-enoyl-[acp]. (3R)-3-Hydroxydecanoyl-[acyl-carrier protein] <=> trans-Dec-2-enoyl-[acp] + H2O (R04535, EC 4.2.1.59). Catalysed by 3-hydroxyacyl-[acyl-carrier protein] dehydratase / trans-2-decenoyl-[acyl-carrier protein] isomerase: SJ2017_1527; 3-hydroxyacyl-[acyl-carrier-protein] dehydratase: SJ2017_1412.
16. trans-Dec-2-enoyl-[acp] => Decanoyl-[acp]. Decanoyl-[acp] + NAD+ <=> trans-Dec-2-enoyl-[acp] + NADH + H+ (R04961, EC 1.3.1.9). Catalysed by enoyl-[acyl-carrier protein] reductase / trans-2-enoyl-CoA reductase (NAD+): SJ2017_1585.
17. Decanoyl-[acp] + Malonyl-[acyl-carrier protein] => 3-Oxododecanoyl-[acp]. Decanoyl-[acp] + Malonyl-[acyl-carrier protein] <=> 3-Oxododecanoyl-[acp] + CO2 + Acyl-carrier protein (R04963, EC 2.3.1.179, 2.3.1.41). Catalysed by 3-oxoacyl-[acyl-carrier-protein] synthase I: SJ2017_0321, SJ2017_2759; 3-oxoacyl-[acyl-carrier-protein] synthase II: SJ2017_0318, SJ2017_1754.
18. 3-Oxododecanoyl-[acp] => (3R)-3-Hydroxydodecanoyl-[acyl-carrier protein]. (3R)-3-Hydroxydodecanoyl-[acyl-carrier protein] + NADP+ <=> 3-Oxododecanoyl-[acp] + NADPH + H+ (R04964, EC 1.1.1.100). Catalysed by 3-oxoacyl-[acyl-carrier protein] reductase: SJ2017_0319, SJ2017_1487, SJ2017_1752.
19. (3R)-3-Hydroxydodecanoyl-[acyl-carrier protein] => trans-Dodec-2-enoyl-[acp]. (3R)-3-Hydroxydodecanoyl-[acyl-carrier protein] <=> trans-Dodec-2-enoyl-[acp] + H2O (R04965, EC 4.2.1.59). Catalysed by 3-hydroxyacyl-[acyl-carrier protein] dehydratase / trans-2-decenoyl-[acyl-carrier protein] isomerase: SJ2017_1527; 3-hydroxyacyl-[acyl-carrier-protein] dehydratase: SJ2017_1412.
20. trans-Dodec-2-enoyl-[acp] => Dodecanoyl-[acyl-carrier protein]. Dodecanoyl-[acyl-carrier protein] + NAD+ <=> trans-Dodec-2-enoyl-[acp] + NADH + H+ (R04724, EC 1.3.1.9). Catalysed by enoyl-[acyl-carrier protein] reductase / trans-2-enoyl-CoA reductase (NAD+): SJ2017_1585.
21. Dodecanoyl-[acyl-carrier protein] + Malonyl-[acyl-carrier protein] => 3-Oxotetradecanoyl-[acp]. Dodecanoyl-[acyl-carrier protein] + Malonyl-[acyl-carrier protein] <=> 3-Oxotetradecanoyl-[acp] + CO2 + Acyl-carrier protein (R04726, EC 2.3.1.179, 2.3.1.41). Catalysed by 3-oxoacyl-[acyl-carrier-protein] synthase I: SJ2017_0321, SJ2017_2759; 3-oxoacyl-[acyl-carrier-protein] synthase II: SJ2017_0318, SJ2017_1754.
22. 3-Oxotetradecanoyl-[acp] => (3R)-3-Hydroxytetradecanoyl-[acyl-carrier protein]. (3R)-3-Hydroxytetradecanoyl-[acyl-carrier protein] + NADP+ <=> 3-Oxotetradecanoyl-[acp] + NADPH + H+ (R04566, EC 1.1.1.100). Catalysed by 3-oxoacyl-[acyl-carrier protein] reductase: SJ2017_0319, SJ2017_1487, SJ2017_1752.
23. (3R)-3-Hydroxytetradecanoyl-[acyl-carrier protein] => trans-Tetradec-2-enoyl-[acp]. (3R)-3-Hydroxytetradecanoyl-[acyl-carrier protein] <=> trans-Tetradec-2-enoyl-[acp] + H2O (R04568, EC 4.2.1.59). Catalysed by 3-hydroxyacyl-[acyl-carrier protein] dehydratase / trans-2-decenoyl-[acyl-carrier protein] isomerase: SJ2017_1527; 3-hydroxyacyl-[acyl-carrier-protein] dehydratase: SJ2017_1412.
24. trans-Tetradec-2-enoyl-[acp] => Tetradecanoyl-[acp]. Tetradecanoyl-[acp] + NAD+ <=> trans-Tetradec-2-enoyl-[acp] + NADH + H+ (R04966, EC 1.3.1.9). Catalysed by enoyl-[acyl-carrier protein] reductase / trans-2-enoyl-CoA reductase (NAD+): SJ2017_1585.
25. Tetradecanoyl-[acp] + Malonyl-[acyl-carrier protein] => 3-Oxohexadecanoyl-[acp]. Tetradecanoyl-[acp] + Malonyl-[acyl-carrier protein] <=> 3-Oxohexadecanoyl-[acp] + CO2 + Acyl-carrier protein (R04968, EC 2.3.1.179, 2.3.1.41). Catalysed by 3-oxoacyl-[acyl-carrier-protein] synthase I: SJ2017_0321, SJ2017_2759; 3-oxoacyl-[acyl-carrier-protein] synthase II: SJ2017_0318, SJ2017_1754.
26. 3-Oxohexadecanoyl-[acp] => (3R)-3-Hydroxypalmitoyl-[acyl-carrier protein]. (3R)-3-Hydroxypalmitoyl-[acyl-carrier protein] + NADP+ <=> 3-Oxohexadecanoyl-[acp] + NADPH + H+ (R04543, EC 1.1.1.100). Catalysed by 3-oxoacyl-[acyl-carrier protein] reductase: SJ2017_0319, SJ2017_1487, SJ2017_1752.
27. (3R)-3-Hydroxypalmitoyl-[acyl-carrier protein] => trans-Hexadec-2-enoyl-[acp]. (3R)-3-Hydroxypalmitoyl-[acyl-carrier protein] <=> trans-Hexadec-2-enoyl-[acp] + H2O (R04544, EC 4.2.1.59). Catalysed by 3-hydroxyacyl-[acyl-carrier protein] dehydratase / trans-2-decenoyl-[acyl-carrier protein] isomerase: SJ2017_1527; 3-hydroxyacyl-[acyl-carrier-protein] dehydratase: SJ2017_1412.
28. trans-Hexadec-2-enoyl-[acp] => Hexadecanoyl-[acp]. Hexadecanoyl-[acp] + NAD+ <=> trans-Hexadec-2-enoyl-[acp] + NADH + H+ (R04969, EC 1.3.1.9). Catalysed by enoyl-[acyl-carrier protein] reductase / trans-2-enoyl-CoA reductase (NAD+): SJ2017_1585.

beta-Oxidation (module M00087, complete in this genome):
1. Palmitoyl-CoA => trans-Hexadec-2-enoyl-CoA. Palmitoyl-CoA + FAD <=> trans-Hexadec-2-enoyl-CoA + FADH2 (R01279, EC 1.3.99.-). Catalysed by acyl-CoA dehydrogenase: SJ2017_0971, SJ2017_1836, SJ2017_1964.
2. trans-Hexadec-2-enoyl-CoA <=> (S)-3-Hydroxyhexadecanoyl-CoA. (S)-3-Hydroxyhexadecanoyl-CoA <=> trans-Hexadec-2-enoyl-CoA + H2O (R04738, EC 4.2.1.17). Catalysed by 3-hydroxyacyl-CoA dehydrogenase / enoyl-CoA hydratase / 3-hydroxybutyryl-CoA epimerase: SJ2017_2774; 3-hydroxyacyl-CoA dehydrogenase / enoyl-CoA hydratase / 3-hydroxybutyryl-CoA epimerase / enoyl-CoA isomerase: SJ2017_0013.
3. (S)-3-Hydroxyhexadecanoyl-CoA <=> 3-Oxopalmitoyl-CoA. (S)-3-Hydroxyhexadecanoyl-CoA + NAD+ <=> 3-Oxopalmitoyl-CoA + NADH + H+ (R04737, EC 1.1.1.35). Catalysed by 3-hydroxyacyl-CoA dehydrogenase / enoyl-CoA hydratase / 3-hydroxybutyryl-CoA epimerase: SJ2017_2774; 3-hydroxyacyl-CoA dehydrogenase / enoyl-CoA hydratase / 3-hydroxybutyryl-CoA epimerase / enoyl-CoA isomerase: SJ2017_0013.
4. 3-Oxopalmitoyl-CoA <=> Tetradecanoyl-CoA + Acetyl-CoA. Tetradecanoyl-CoA + Acetyl-CoA <=> CoA + 3-Oxopalmitoyl-CoA (R03991, EC 2.3.1.16). Catalysed by acetyl-CoA acyltransferase: SJ2017_0012, SJ2017_2775.
5. Tetradecanoyl-CoA => trans-Tetradec-2-enoyl-CoA. Tetradecanoyl-CoA + FAD <=> trans-Tetradec-2-enoyl-CoA + FADH2 (R03990, EC 1.3.99.-). Catalysed by acyl-CoA dehydrogenase: SJ2017_0971, SJ2017_1836, SJ2017_1964.
6. trans-Tetradec-2-enoyl-CoA <=> (S)-3-Hydroxytetradecanoyl-CoA. (S)-3-Hydroxytetradecanoyl-CoA <=> trans-Tetradec-2-enoyl-CoA + H2O (R04740, EC 4.2.1.17). Catalysed by 3-hydroxyacyl-CoA dehydrogenase / enoyl-CoA hydratase / 3-hydroxybutyryl-CoA epimerase: SJ2017_2774; 3-hydroxyacyl-CoA dehydrogenase / enoyl-CoA hydratase / 3-hydroxybutyryl-CoA epimerase / enoyl-CoA isomerase: SJ2017_0013.
7. (S)-3-Hydroxytetradecanoyl-CoA <=> 3-Oxotetradecanoyl-CoA. (S)-3-Hydroxytetradecanoyl-CoA + NAD+ <=> 3-Oxotetradecanoyl-CoA + NADH (R04739, EC 1.1.1.35). Catalysed by 3-hydroxyacyl-CoA dehydrogenase / enoyl-CoA hydratase / 3-hydroxybutyryl-CoA epimerase: SJ2017_2774; 3-hydroxyacyl-CoA dehydrogenase / enoyl-CoA hydratase / 3-hydroxybutyryl-CoA epimerase / enoyl-CoA isomerase: SJ2017_0013.
8. 3-Oxotetradecanoyl-CoA <=> Lauroyl-CoA + Acetyl-CoA. Lauroyl-CoA + Acetyl-CoA <=> CoA + 3-Oxotetradecanoyl-CoA (R03858, EC 2.3.1.16). Catalysed by acetyl-CoA acyltransferase: SJ2017_0012, SJ2017_2775.
9. Lauroyl-CoA => 2-trans-Dodecenoyl-CoA. Lauroyl-CoA + FAD <=> 2-trans-Dodecenoyl-CoA + FADH2 (R03857, EC 1.3.99.-). Catalysed by acyl-CoA dehydrogenase: SJ2017_0971, SJ2017_1836, SJ2017_1964.
10. 2-trans-Dodecenoyl-CoA <=> (S)-3-Hydroxydodecanoyl-CoA. (S)-3-Hydroxydodecanoyl-CoA <=> 2-trans-Dodecenoyl-CoA + H2O (R04170, EC 4.2.1.17). Catalysed by 3-hydroxyacyl-CoA dehydrogenase / enoyl-CoA hydratase / 3-hydroxybutyryl-CoA epimerase: SJ2017_2774; 3-hydroxyacyl-CoA dehydrogenase / enoyl-CoA hydratase / 3-hydroxybutyryl-CoA epimerase / enoyl-CoA isomerase: SJ2017_0013.
11. (S)-3-Hydroxydodecanoyl-CoA <=> 3-Oxododecanoyl-CoA. (S)-3-Hydroxydodecanoyl-CoA + NAD+ <=> 3-Oxododecanoyl-CoA + NADH + H+ (R04741, EC 1.1.1.35). Catalysed by 3-hydroxyacyl-CoA dehydrogenase / enoyl-CoA hydratase / 3-hydroxybutyryl-CoA epimerase: SJ2017_2774; 3-hydroxyacyl-CoA dehydrogenase / enoyl-CoA hydratase / 3-hydroxybutyryl-CoA epimerase / enoyl-CoA isomerase: SJ2017_0013.
12. 3-Oxododecanoyl-CoA <=> Decanoyl-CoA + Acetyl-CoA. Decanoyl-CoA + Acetyl-CoA <=> CoA + 3-Oxododecanoyl-CoA (R04742, EC 2.3.1.16). Catalysed by acetyl-CoA acyltransferase: SJ2017_0012, SJ2017_2775.
13. Decanoyl-CoA => trans-Dec-2-enoyl-CoA. Decanoyl-CoA + FAD <=> trans-Dec-2-enoyl-CoA + FADH2 (R04754, EC 1.3.99.-). Catalysed by acyl-CoA dehydrogenase: SJ2017_0971, SJ2017_1836, SJ2017_1964.
14. trans-Dec-2-enoyl-CoA <=> (S)-Hydroxydecanoyl-CoA. (S)-Hydroxydecanoyl-CoA <=> trans-Dec-2-enoyl-CoA + H2O (R04744, EC 4.2.1.17). Catalysed by 3-hydroxyacyl-CoA dehydrogenase / enoyl-CoA hydratase / 3-hydroxybutyryl-CoA epimerase: SJ2017_2774; 3-hydroxyacyl-CoA dehydrogenase / enoyl-CoA hydratase / 3-hydroxybutyryl-CoA epimerase / enoyl-CoA isomerase: SJ2017_0013.
15. (S)-Hydroxydecanoyl-CoA <=> 3-Oxodecanoyl-CoA. Reaction R04743. No gene is listed for this step.
16. 3-Oxodecanoyl-CoA <=> Octanoyl-CoA + Acetyl-CoA. Octanoyl-CoA + Acetyl-CoA <=> CoA + 3-Oxodecanoyl-CoA (R03778, EC 2.3.1.16). Catalysed by acetyl-CoA acyltransferase: SJ2017_0012, SJ2017_2775.
17. Octanoyl-CoA => trans-Oct-2-enoyl-CoA. Octanoyl-CoA + FAD <=> trans-Oct-2-enoyl-CoA + FADH2 (R03777, EC 1.3.99.-). Catalysed by acyl-CoA dehydrogenase: SJ2017_0971, SJ2017_1836, SJ2017_1964.
18. trans-Oct-2-enoyl-CoA <=> (S)-3-Hydroxyoctanoyl-CoA. (S)-3-Hydroxyoctanoyl-CoA <=> trans-Oct-2-enoyl-CoA + H2O (R04746, EC 4.2.1.17). Catalysed by 3-hydroxyacyl-CoA dehydrogenase / enoyl-CoA hydratase / 3-hydroxybutyryl-CoA epimerase: SJ2017_2774; 3-hydroxyacyl-CoA dehydrogenase / enoyl-CoA hydratase / 3-hydroxybutyryl-CoA epimerase / enoyl-CoA isomerase: SJ2017_0013.
19. (S)-3-Hydroxyoctanoyl-CoA <=> 3-Oxooctanoyl-CoA. (S)-3-Hydroxyoctanoyl-CoA + NAD+ <=> 3-Oxooctanoyl-CoA + NADH + H+ (R04745, EC 1.1.1.35). Catalysed by 3-hydroxyacyl-CoA dehydrogenase / enoyl-CoA hydratase / 3-hydroxybutyryl-CoA epimerase: SJ2017_2774; 3-hydroxyacyl-CoA dehydrogenase / enoyl-CoA hydratase / 3-hydroxybutyryl-CoA epimerase / enoyl-CoA isomerase: SJ2017_0013.
20. 3-Oxooctanoyl-CoA <=> Hexanoyl-CoA + Acetyl-CoA. Hexanoyl-CoA + Acetyl-CoA <=> CoA + 3-Oxooctanoyl-CoA (R04747, EC 2.3.1.16). Catalysed by acetyl-CoA acyltransferase: SJ2017_0012, SJ2017_2775.
21. Hexanoyl-CoA => trans-Hex-2-enoyl-CoA. Hexanoyl-CoA + FAD <=> trans-Hex-2-enoyl-CoA + FADH2 (R04751, EC 1.3.99.-). Catalysed by acyl-CoA dehydrogenase: SJ2017_0971, SJ2017_1836, SJ2017_1964.
22. trans-Hex-2-enoyl-CoA <=> (S)-Hydroxyhexanoyl-CoA. (S)-Hydroxyhexanoyl-CoA <=> trans-Hex-2-enoyl-CoA + H2O (R04749, EC 4.2.1.17). Catalysed by 3-hydroxyacyl-CoA dehydrogenase / enoyl-CoA hydratase / 3-hydroxybutyryl-CoA epimerase: SJ2017_2774; 3-hydroxyacyl-CoA dehydrogenase / enoyl-CoA hydratase / 3-hydroxybutyryl-CoA epimerase / enoyl-CoA isomerase: SJ2017_0013.
23. (S)-Hydroxyhexanoyl-CoA <=> 3-Oxohexanoyl-CoA. (S)-Hydroxyhexanoyl-CoA + NAD+ <=> 3-Oxohexanoyl-CoA + NADH + H+ (R04748, EC 1.1.1.35). Catalysed by 3-hydroxyacyl-CoA dehydrogenase / enoyl-CoA hydratase / 3-hydroxybutyryl-CoA epimerase: SJ2017_2774; 3-hydroxyacyl-CoA dehydrogenase / enoyl-CoA hydratase / 3-hydroxybutyryl-CoA epimerase / enoyl-CoA isomerase: SJ2017_0013.
24. 3-Oxohexanoyl-CoA <=> Butanoyl-CoA + Acetyl-CoA. Acetyl-CoA + Butanoyl-CoA <=> CoA + 3-Oxohexanoyl-CoA (R01177, EC 2.3.1.16, 2.3.1.9). Catalysed by acetyl-CoA C-acetyltransferase: SJ2017_1481; acetyl-CoA acyltransferase: SJ2017_0012, SJ2017_2775.
25. Butanoyl-CoA <=> Crotonoyl-CoA. Butanoyl-CoA + FAD <=> FADH2 + Crotonoyl-CoA (R01175, EC 1.3.99.-). Catalysed by acyl-CoA dehydrogenase: SJ2017_0971, SJ2017_1836, SJ2017_1964.
26. Crotonoyl-CoA <=> (S)-3-Hydroxybutanoyl-CoA. (S)-3-Hydroxybutanoyl-CoA <=> Crotonoyl-CoA + H2O (R03026, EC 4.2.1.17). Catalysed by 3-hydroxyacyl-CoA dehydrogenase / enoyl-CoA hydratase / 3-hydroxybutyryl-CoA epimerase: SJ2017_2774; 3-hydroxyacyl-CoA dehydrogenase / enoyl-CoA hydratase / 3-hydroxybutyryl-CoA epimerase / enoyl-CoA isomerase: SJ2017_0013.
27. (S)-3-Hydroxybutanoyl-CoA <=> Acetoacetyl-CoA. (S)-3-Hydroxybutanoyl-CoA + NAD+ <=> Acetoacetyl-CoA + NADH + H+ (R01975, EC 1.1.1.35). Catalysed by 3-hydroxyacyl-CoA dehydrogenase / enoyl-CoA hydratase / 3-hydroxybutyryl-CoA epimerase: SJ2017_2774; 3-hydroxyacyl-CoA dehydrogenase / enoyl-CoA hydratase / 3-hydroxybutyryl-CoA epimerase / enoyl-CoA isomerase: SJ2017_0013.
28. Acetoacetyl-CoA <=> Acetyl-CoA. 2 Acetyl-CoA <=> CoA + Acetoacetyl-CoA (R00238, EC 2.3.1.16, 2.3.1.9). Catalysed by acetyl-CoA C-acetyltransferase: SJ2017_1481; acetyl-CoA acyltransferase: SJ2017_0012, SJ2017_2775.

Fatty acid biosynthesis, initiation (module M00082, partly present):
1. Acetyl-CoA => Malonyl-CoA. Reaction R00742. No gene is listed for this step.
2. Malonyl-CoA => Malonyl-[acyl-carrier protein]. Malonyl-CoA + Acyl-carrier protein <=> CoA + Malonyl-[acyl-carrier protein] (R01626, EC 2.3.1.39). Catalysed by [acyl-carrier-protein] S-malonyltransferase: SJ2017_1751.
3. From the substrate of step 1: Acetyl-CoA => Acetyl-[acyl-carrier protein]. Reaction R01624. No gene is listed for this step.
4. Acetyl-[acyl-carrier protein] + Malonyl-[acyl-carrier protein] => Acetoacetyl-[acp]. Reaction R04355 (SJ2017_0321, SJ2017_2759, SJ2017_0318, SJ2017_1754), as in step 1 of module M00083.
Alternative to steps 3-4: Acetyl-CoA + Malonyl-[acyl-carrier protein] => Acetoacetyl-[acp]. Acetyl-CoA + Malonyl-[acyl-carrier protein] <=> Acetoacetyl-[acp] + CoA + CO2 (R10707, EC 2.3.1.180). Catalysed by 3-oxoacyl-[acyl-carrier-protein] synthase III: SJ2017_1750, SJ2017_2535, SJ2017_2981, SJ2017_3353.

Further reactions:
Hexadecanoic acid => Palmitoyl-CoA. ATP + Hexadecanoic acid + CoA <=> AMP + Palmitoyl-CoA + Diphosphate (R01280, EC 6.2.1.3). Catalysed by long-chain-fatty-acid---CoA ligase: SJ2017_0342, SJ2017_1087, SJ2017_2270, SJ2017_4109.
Hexadecanoyl-[acp] => 3-Oxostearoyl-[acp]. Hexadecanoyl-[acp] + Malonyl-[acyl-carrier protein] <=> 3-Oxostearoyl-[acp] + Acyl-carrier protein + CO2 (R07762, EC 2.3.1.179, 2.3.1.41). Catalysed by 3-oxoacyl-[acyl-carrier-protein] synthase I: SJ2017_0321, SJ2017_2759; 3-oxoacyl-[acyl-carrier-protein] synthase II: SJ2017_0318, SJ2017_1754.
3-Oxostearoyl-[acp] => (3R)-3-Hydroxyoctadecanoyl-[acyl-carrier protein]. 3-Oxostearoyl-[acp] + NADPH + H+ <=> (3R)-3-Hydroxyoctadecanoyl-[acyl-carrier protein] + NADP+ (R07763, EC 1.1.1.100). Catalysed by 3-oxoacyl-[acyl-carrier protein] reductase: SJ2017_0319, SJ2017_1487, SJ2017_1752.
(3R)-3-Hydroxyoctadecanoyl-[acyl-carrier protein] => (2E)-Octadecenoyl-[acp]. (3R)-3-Hydroxyoctadecanoyl-[acyl-carrier protein] <=> (2E)-Octadecenoyl-[acp] + H2O (R07764, EC 2.3.1.-, 4.2.1.-). Catalysed by 3-hydroxyacyl-[acyl-carrier-protein] dehydratase: SJ2017_1412.
Links Stearoyl-CoA and Oleoyl-CoA. Stearoyl-CoA + 2 Ferrocytochrome b5 + Oxygen + 2 H+ <=> Oleoyl-CoA + 2 Ferricytochrome b5 + 2 H2O (R02222, EC 1.14.19.1). Catalysed by stearoyl-CoA desaturase (Delta-9 desaturase): SJ2017_4020.

Modules complete in this genome:
beta-Oxidation, acyl-CoA synthesis (M00086)
Fatty acid biosynthesis, elongation (M00083)
beta-Oxidation (M00087)
